Roseibacterium-elongatum (paromita98/RECONSTRUCTION-OF-GENOME-SCALE-METABOLIC-MODEL): ubiquinol-10 biosynthesis (eukaryotic)
Organism: Roseicyclus elongatus
14 reactions and 3 genes.

- S-Adenosyl-L-methionine + 3-Hexaprenyl-4,5-dihydroxybenzoate <=> H+ + S-Adenosyl-homocysteine + 3-Hexaprenyl-4-hydroxy-5-methoxybenzoate in the cytosol. S-adenosyl-L-methionine:3-hexaprenyl-4,5-dihydroxylate O-methyltransferase (EC 2.1.1.114), encoded by NZ_CP004372_1_938949_939671.
- S-Adenosyl-L-methionine + 3-Demethylubiquinone-9 <=> S-Adenosyl-homocysteine + Ubiquinone-9 in the cytosol. S-adenosyl-L-methionine:2-nonaprenyl-3-methyl-5-hydroxy-6-methoxy-1,4-benzoquinone 3-O-methyltransferase (EC 2.1.1.64), encoded by NZ_CP004372_1_938916_939668.
- S-Adenosyl-L-methionine + 2-Octaprenyl-3-methyl-5-hydroxy-6-methoxy-1,4-benzoquinol <=> H+ + S-Adenosyl-homocysteine + Ubiquinol-8 in the cytosol. 5-demethylubiquinone-8 methyltransferase (EC 2.1.1.64), encoded by NZ_CP004372_1_938916_939668.
- S-Adenosyl-L-methionine + 2-Octaprenyl-3-methyl-5-hydroxy-6-methoxy-1,4-benzoquinone <=> H+ + S-Adenosyl-homocysteine + Ubiquinone-8 in the cytosol. 3-demethylubiquinone-9 3-o-methyltransferase (EC 2.1.1.64), encoded by NZ_CP004372_1_938916_939668.
- S-Adenosyl-L-methionine + 2-Hexaprenyl-3-methyl-5-hydroxy-6-methoxy-1,4-benzoquinone <=> S-Adenosyl-homocysteine + Ubiquinone-6 in the cytosol. S-adenosyl-L-methionine:2-hexaprenyl-3-methyl-5-hydroxy-6-methoxy-1,4-benzoquinone 3-O-methyltransferase (EC 2.1.1.114), encoded by NZ_CP004372_1_938949_939671.
- S-Adenosyl-L-methionine + 3-Polyprenyl-4,5-dihydroxybenzoate <=> H+ + S-Adenosyl-homocysteine + 3-Polyprenyl-4-hydroxy-5-methoxybenzoate in the cytosol. S-adenosyl-L-methionine:3-Polyprenyl-4,5-dihydroxylate5-O-methyltransferase (EC 2.1.1.114), encoded by NZ_CP004372_1_938949_939671.
- S-Adenosyl-L-methionine + 2-Polyprenyl-3-methyl-5-hydroxy-6-methoxy-1,4-benzoquinone <=> H+ + S-Adenosyl-homocysteine + Q in the cytosol. R08781 (EC 2.1.1.64), encoded by NZ_CP004372_1_938916_939668.
- S-Adenosyl-L-methionine + 2-Hexaprenyl-6-methoxy-1,4-benzoquinone => H+ + S-Adenosyl-homocysteine + 2-Hexaprenyl-3-methyl-6-methoxy-1,4-benzoquinone in the cytosol. rxn03391 (EC 2.1.1.201), encoded by NZ_CP004372_1_1295062_1295823.
- S-Adenosyl-L-methionine + 2-Octaprenyl-6-methoxy-1,4-benzoquinone => H+ + S-Adenosyl-homocysteine + 2-Octaprenyl-3-methyl-6-methoxy-1,4-benzoquinone in the cytosol. rxn03397_c0 (EC 2.1.1.201), encoded by NZ_CP004372_1_1295062_1295823.
- 4-Hydroxybenzoate + all-trans-Hexaprenyl diphosphate => PPi + H+ + 3-Hexaprenyl-4-hydroxybenzoate in the cytosol. rxn03894 (EC 2.5.1.39), no gene assigned.
- 4-Hydroxybenzoate + Solanesyl diphosphate => PPi + H+ + Nonaprenyl-4-hydroxybenzoate in the cytosol. solanesyl-diphosphate:4-hydroxybenzoate nonaprenyltransferase (EC 2.5.1.39), no gene assigned.
- S-Adenosyl-L-methionine + 2-Octaprenyl-6-methoxy-1,4-benzoquinol => H+ + S-Adenosyl-homocysteine + 2-Octaprenyl3-methyl-6-methoxy- 1,4-benzoquinol in the cytosol. 2-Octaprenyl-6-methoxy-benzoquinol methylase (EC 2.1.1.201), encoded by NZ_CP004372_1_1295062_1295823.
- 7 Isopentenyldiphosphate + Farnesyldiphosphate => 7 PPi + 7 H+ + all trans Decaprenyl diphosphate in the cytosol. (2E,6E)-farnesyl-diphosphate:isopentenyl-diphosphate farnesyltranstransferase (adding 7 isopentenyl units) (EC 2.5.1.91), no gene assigned.
- S-Adenosyl-L-methionine + 2-Polyprenyl-6-methoxy-1,4-benzoquinone => H+ + S-Adenosyl-homocysteine + 2-Polyprenyl-3-methyl-6-methoxy-1,4-benzoquinone in the cytosol. R08774 (EC 2.1.1.201), encoded by NZ_CP004372_1_1295062_1295823.